Methionine and cysteine metabolism in Ruminococcaceae nov ERR1022483
Subsystem of AGORA2 Ruminococcaceae nov ERR1022483, a genome-scale metabolic model of Ruminococcaceae nov ERR1022483, version 2.01. It holds 13 reactions and 13 genes.

- 5 Methyltetrahydropteroyltri L glutamate + S-Adenosyl-L-homocysteine + proton ⇌ S-Adenosyl-L-methionine + Tetrahydropteroyltri L glutamate in the cytosol. Methyltransferase (EC 2.1.1.-), encoded by ERR1022483.contigs.RAST.CDS.2361. MetaNetX MNXR29256.
- S-Adenosyl-L-homocysteine + Water ⇌ Adenine + S-Ribosyl-L-homocysteine in the cytosol. S-adenosylhomocysteine nucleosidase reversible (EC 3.2.2.9), encoded by ERR1022483.contigs.RAST.CDS.1149 and ERR1022483.contigs.RAST.CDS.1149. MetaNetX MNXR579.
- S-Ribosyl-L-homocysteine → 4,5-dihydroxy-2,3-pentanedione + L-homocysteine in the cytosol. S-ribosylhomocysteine cleavage enzyme (EC 4.4.1.21), encoded by ERR1022483.contigs.RAST.CDS.604. MetaNetX MNXR4623.
- O-Acetyl-L-homoserine + Reduced thioredoxin + thiosulfate(2-) ⇌ Acetate + proton + L-homocysteine + Sulfite + Oxidized thioredoxin in the cytosol. O-Acetyl-L-homoserine acetate-lyase (EC 2.5.1.49), encoded by ERR1022483.contigs.RAST.CDS.2356 or ERR1022483.contigs.RAST.CDS.605 or ERR1022483.contigs.RAST.CDS.2499. MetaNetX MNXR93985.
- O-Acetyl-L-serine + Reduced thioredoxin + thiosulfate(2-) ⇌ Acetate + L-cysteine + proton + Sulfite + Oxidized thioredoxin in the cytosol. cysteine synthase (Thiosulfate) (EC 2.5.1.47), encoded by ERR1022483.contigs.RAST.CDS.1901. MetaNetX MNXR82091.
- 5-Methyltetrahydrofolate + L-homocysteine ⇌ proton + L-methionine + 5,6,7,8-Tetrahydrofolate in the cytosol. 5-MethyltetrahydrofolateL-homocysteine S-methyltransferase (EC 2.1.1.13), encoded by ERR1022483.contigs.RAST.CDS.1266 or ERR1022483.contigs.RAST.CDS.1267. MetaNetX MNXR3495.
- ATP + Water + L-methionine → S-Adenosyl-L-methionine + hydrogenphosphate + Diphosphate in the cytosol. Methionine Adenosyltransferase (EC 2.5.1.6), encoded by ERR1022483.contigs.RAST.CDS.1846 or ERR1022483.contigs.RAST.CDS.1925. Rhea 21083; KEGG R00177; MetaNetX MNXR101407.
- 5 Methyltetrahydropteroyltri L glutamate + L-homocysteine → L-methionine + Tetrahydropteroyltri L glutamate in the cytosol. 5 methyltetrahydropteroyltriglutamate homocysteine S methyltransferase (EC 2.1.1.14), encoded by ERR1022483.contigs.RAST.CDS.2361. MetaNetX MNXR7613.
- O-Acetyl-L-homoserine + Hydrogen sulfide → Acetate + proton + L-homocysteine in the cytosol. O-acetylhomoserine (thiol)-lyase (EC 2.5.1.49), encoded by ERR1022483.contigs.RAST.CDS.605 or ERR1022483.contigs.RAST.CDS.2499 or ERR1022483.contigs.RAST.CDS.2356. MetaNetX MNXR30666.
- L-homoserine + Succinyl-CoA → Coenzyme A + O-Succinyl-L-homoserine in the cytosol. homoserine O-succinyltransferase (EC 2.3.1.46), encoded by ERR1022483.contigs.RAST.CDS.1261. MetaNetX MNXR3051.
- Hydrogen sulfide + O-Succinyl-L-homoserine → proton + L-homocysteine + Succinate in the cytosol. O-succinylhomoserine lyase (H2S), irreversible (EC 4.2.99.9), encoded by ERR1022483.contigs.RAST.CDS.2356 or ERR1022483.contigs.RAST.CDS.605 or ERR1022483.contigs.RAST.CDS.2499. MetaNetX MNXR32404.
- Acetyl-CoA + L-serine → O-Acetyl-L-serine + Coenzyme A in the cytosol. Serine acetyltransferase (EC 2.3.1.30), encoded by ERR1022483.contigs.RAST.CDS.2576. MetaNetX MNXR4808.
- O-Acetyl-L-serine + Hydrogen sulfide → Acetate + L-cysteine + proton in the cytosol. cysteine synthase (EC 2.5.1.47), encoded by ERR1022483.contigs.RAST.CDS.1901. MetaNetX MNXR30965.

Genes: ERR1022483.contigs.RAST.CDS.2361, ERR1022483.contigs.RAST.CDS.1149, ERR1022483.contigs.RAST.CDS.605, ERR1022483.contigs.RAST.CDS.2499, ERR1022483.contigs.RAST.CDS.2356, ERR1022483.contigs.RAST.CDS.1901, ERR1022483.contigs.RAST.CDS.1261, ERR1022483.contigs.RAST.CDS.1846, ERR1022483.contigs.RAST.CDS.1925, ERR1022483.contigs.RAST.CDS.1266, ERR1022483.contigs.RAST.CDS.1267, ERR1022483.contigs.RAST.CDS.604, ERR1022483.contigs.RAST.CDS.2576